P_copri_DSM18205 (cumbof/muODE): glycogen biosynthesis III (from alpha-maltose 1-phosphate)
Organism: an organism or community that the file does not name
10 reactions and 4 genes.

1. alpha-D-Glucose 1-phosphate 1,6-phosphomutase, EC 5.4.2.2
   Glucose-1-phosphate <-> D-glucose-6-phosphate  (cytosol)
   Genes: NZ_GG662012_1_206

2. D-Ribose 1,5-phosphomutase, EC 5.4.2.2
   Ribose 1-phosphate <-> ribose-5-phosphate  (cytosol)
   Genes: NZ_GG662012_1_206

3. Maltose alpha-D-glucosylmutase, EC 5.4.99.16
   Maltose <-> TRHL  (cytosol)
   Genes: NZ_GG662009_1_19

4. Maltose alpha-D-glucosylmutase, EC 5.4.99.16
   alpha-Maltose <-> TRHL  (cytosol)
   Genes: NZ_GG662009_1_19

5. Maltose alpha-D-glucosylmutase, EC 5.4.99.16
   beta-Maltose <-> TRHL  (cytosol)
   Genes: NZ_GG662009_1_19

6. alpha-D-Hexose 1-phosphate 1,6-phosphomutase, EC 5.4.2.2
   alpha-D-Hexose 1-phosphate <-> alpha-D-Hexose 6-phosphate  (cytosol)
   Genes: NZ_GG662012_1_206

7. 1,4-alpha-glucan branching enzyme (glycogen -> bglycogen), EC 2.4.1.18
   branching glycogen -> Glycogen  (cytosol)
   Genes: NZ_GG662007_1_213 or NZ_GG662008_1_106

8. 1,4-alpha-glucan branching enzyme, EC 2.4.1.18
   Amylose <-> Glycogen  (cytosol)
   Genes: NZ_GG662007_1_213 or NZ_GG662008_1_106

9. alpha-D-glucose 1,6-phosphomutase, EC 5.4.2.2
   Glucose-1-phosphate <-> beta-D-Glucose 6-phosphate  (cytosol)
   Genes: NZ_GG662012_1_206

10. D-Ribose 1,5-phosphomutase, EC 5.4.2.2
   Ribose 1-phosphate <-> alpha-D-Ribose 5-phosphate  (cytosol)
   Genes: NZ_GG662012_1_206

Genes: NZ_GG662012_1_206, NZ_GG662009_1_19, NZ_GG662007_1_213, NZ_GG662008_1_106